One subsystem of 138677.3 (emmamglass/PATHGENN), a genome-scale metabolic model of Chlamydia pneumoniae J138: 7 reactions and 5 genes.
The model file names no subsystems; reactions are grouped by the subsystem or pathway that their identifiers have in BiGG, VMH, KEGG or MetaCyc, so a group may be only a fragment of its pathway.
Identifiers like noa:BKM31_19955 are KEGG genes, often of other species, which seem to stand in for this genome's matching genes.

1. 3-(3-Hydroxyphenyl)Propanoate,Nadh:Oxygen Oxidoreductase (2-Hydroxylating), EC 1.14.13.127
   NADH + O2 + Dihydro-3-coumaric acid + H+ -> 2,3-Dihydroxyphenylpropanoate + H2O + NAD  (cytosol)
   Genes: noa:BKM31_19955

2. (2E)-3-(3-Hydroxyphenyl)Prop-2-Enoate,Nadh:Oxygen Oxidoreductase (2-Hydroxylating), EC 1.14.13.127
   3-Coumaric acid + NADH + O2 + H+ -> 2,3-dihydroxicinnamic acid + H2O + NAD  (cytosol)
   Genes: noa:BKM31_19955

3. Phenylalanine Transaminase, EC 2.6.1.1, 2.6.1.5, 2.6.1.57
   Phenylpyruvate + L-Glutamate <-> L-Phenylalanine + 2-Oxoglutarate  (cytosol)
   Genes: cpn:CPn0740

4. L-Phenylalanine,Tetrahydrobiopterin:Oxygen Oxidoreductase (4-Hydroxylating), EC 1.14.16.1
   Tetrahydrobiopterin + O2 + L-Phenylalanine -> Dihydrobiopterin + H2O + L-Tyrosine  (cytosol)
   Genes: ccz:CCALI_01261

5. 2-phenylacetamide amidohydrolase, EC 3.5.1.4
   2-Phenylacetamide + H2O + H+ <-> NH3 + PACT  (cytosol)
   Genes: lagg:B0E33_10030

6. Phenylacetate-Coa Ligase, EC 6.2.1.30
   PACT + ATP + CoA -> Phenylacetyl-CoA + PPi + AMP + 2 H+  (cytosol)
   Genes: dalk:DSCA_28400

7. Acetaldehyde Dehydrogenase (Acetylating), EC 1.2.1.10
   Acetaldehyde + NAD + CoA -> NADH + Acetyl-CoA + H+  (cytosol)

Subsystem: Phenylalanine metabolism